One subsystem of AGORA2 Helicobacter pylori R037c, a genome-scale metabolic model of Helicobacter pylori R037c, version 2.01: 4 reactions and 1 gene.
Reactions are grouped by the subsystem they have in other AGORA2 strains.

1. GD1b synthase
   CMP-N-acetyl-beta-neuraminate(2-) + ganglioside GM1 <-> CMP + GD1b + proton  (cytoplasm)
   Genes: OUK_RS07925

2. GD2 synthase
   N-Acetyl-D-galactosaminyl-1,4-beta-N-acetylneuraminyl-2,3-alpha-D- galactosyl-1,4-beta-D-glucosylceramide + CMP-N-acetyl-beta-neuraminate(2-) <-> CMP + GD2 + proton  (cytoplasm)
   Genes: OUK_RS07925

3. GQ1 synthase
   CMP-N-acetyl-beta-neuraminate(2-) + GT1a <-> CMP + GQ1 + proton  (cytoplasm)
   Genes: OUK_RS07925

4. GT1b synthase
   CMP-N-acetyl-beta-neuraminate(2-) + N-acetylneuraminosyl-D-galactosyl-N-acetyl-D-galactosaminyl-(N-acetylneuraminosyl)-D-galactosyl-D-glucosylceramide dianion <-> CMP + GT1b + proton  (cytoplasm)
   Genes: OUK_RS07925

Subsystem: O-glycan degradation